# Cardiolipin Biosynthesis CL(20:4(5Z,8Z,11Z,14Z)/16:1(9Z)/16:1(9Z)/18:1(9Z)) (SMP0236404)

Organism: Homo sapiens
Category: Metabolite Pathway / Metabolic

## Summary
Cardiolipin (CL) is an important component of the inner mitochondrial membrane where it constitutes about 20% of the total lipid composition. It is essential for the optimal function of numerous enzymes that are involved in mitochondrial energy metabolism (Wikipedia). Cardiolipin biosynthesis occurs mainly in the mitochondria, but there also exists an alternative synthesis route for CDP-diacylglycerol that takes place in the endoplasmic reticulum. This second route may supplement this pathway. All membrane-localized enzymes are coloured dark green in the image. First, dihydroxyacetone phosphate (or glycerone phosphate) from glycolysis is used by the cytosolic enzyme glycerol-3-phosphate dehydrogenase [NAD(+)] to synthesize sn-glycerol 3-phosphate. Second, the mitochondrial outer membrane enzyme glycerol-3-phosphate acyltransferase esterifies an acyl-group to the sn-1 position of sn-glycerol 3-phosphate to form 1-acyl-sn-glycerol 3-phosphate (lysophosphatidic acid or LPA). Third, the enzyme 1-acyl-sn-glycerol-3-phosphate acyltransferase converts LPA into phosphatidic acid (PA or 1,2-diacyl-sn-glycerol 3-phosphate) by esterifying an acyl-group to the sn-2 position of the glycerol backbone. PA is then transferred to the inner mitochondrial membrane to continue cardiolipin synthesis. Fourth, magnesium-dependent phosphatidate cytidylyltransferase catalyzes the conversion of PA into CDP-diacylglycerol. Fifth, CDP-diacylglycerol--glycerol-3-phosphate 3-phosphatidyltransferase synthesizes phosphatidylglycerophosphate (PGP). Sixth, phosphatidylglycerophosphatase and protein-tyrosine phosphatase dephosphorylates PGP to form phosphatidylglycerol (PG). Last, cardiolipin synthase catalyzes the synthesis of cardiolipin by transferring a phosphatidyl group from a second CDP-diacylglycerol to PG. It requires a divalent metal cation cofactor.

## Proteins
Glycerol-3-phosphate dehydrogenase [NAD(+)], cytoplasmic (GPD1, P21695); 1-Acyl-sn-glycerol-3-phosphate acyltransferase epsilon (AGPAT5, Q9NUQ2); Phosphatidate cytidylyltransferase 2 (CDS2, O95674); CDP-diacylglycerol--glycerol-3-phosphate 3-phosphatidyltransferase, mitochondrial (PGS1, Q32NB8); Phosphatidylglycerophosphatase and protein-tyrosine phosphatase 1 (PTPMT1, Q8WUK0); Cardiolipin synthase (CRLS1, Q9UJA2); Glycerol-3-phosphate acyltransferase

## Genes in the diagram
GPAM

## Metabolites
Arachidonyl-CoA; CDP-DG(16:1(9Z)/18:1(9Z)); CDP-DG(20:4(5Z,8Z,11Z,14Z)/16:1(9Z)); Coenzyme A; Cytidine monophosphate; Cytidine triphosphate; Dihydroxyacetone phosphate; Glycerol 3-phosphate; Hydrogen Ion; LysoPA(20:4(5Z,8Z,11Z,14Z)/0:0); NAD; NADH; PA(20:4(5Z,8Z,11Z,14Z)/16:1(9Z)); Palmitoleyl-CoA; PG(16:0/16:0); PGP(20:4(5Z,8Z,11Z,14Z)/16:1(9Z)); Phosphate; Pyrophosphate; Water

## Reactions among these elements
1. Dihydroxyacetone phosphate + NADH => Glycerol 3-phosphate + NAD; catalysed by Glycerol-3-phosphate dehydrogenase [NAD(+)], cytoplasmic (GPD1)
2. Arachidonyl-CoA + Glycerol 3-phosphate => Coenzyme A + LysoPA(20:4(5Z,8Z,11Z,14Z)/0:0); catalysed by Glycerol-3-phosphate acyltransferase (GPAM)
3. LysoPA(20:4(5Z,8Z,11Z,14Z)/0:0) + Palmitoleyl-CoA => PA(20:4(5Z,8Z,11Z,14Z)/16:1(9Z)) + Coenzyme A; catalysed by 1-Acyl-sn-glycerol-3-phosphate acyltransferase epsilon (AGPAT5)
4. Cytidine triphosphate + PA(20:4(5Z,8Z,11Z,14Z)/16:1(9Z)) => Pyrophosphate + CDP-DG(20:4(5Z,8Z,11Z,14Z)/16:1(9Z)); catalysed by Phosphatidate cytidylyltransferase 2 (CDS2)
5. CDP-DG(20:4(5Z,8Z,11Z,14Z)/16:1(9Z)) + Glycerol 3-phosphate => PGP(20:4(5Z,8Z,11Z,14Z)/16:1(9Z)) + Cytidine monophosphate; catalysed by CDP-diacylglycerol--glycerol-3-phosphate 3-phosphatidyltransferase, mitochondrial (PGS1)

## References
PMID 16678169, PMID 21173190, PMID 22409430, PMID 16460752, PMID 24549054, PMID 7772607, PMID 14702039, PMID 17974005